Lysine biosynthesis in Loigolactobacillus coryniformis subsp. torquens DSM 20004 = KCTC 3535
Subsystem of 1423822.8 (Tjmoutinho/Lactobacillus), a genome-scale metabolic model of Loigolactobacillus coryniformis subsp. torquens DSM 20004 = KCTC 3535. It holds 7 reactions and 4 genes.
The model file names no subsystems; reactions are grouped by the subsystem or pathway that their identifiers have in BiGG, VMH, KEGG or MetaCyc, so a group may be only a fragment of its pathway.

1. N6-Acetyl-LL-2,6-diaminoheptanedioate amidohydrolase (rxn01972_c), EC 3.5.1.47
   H2O + N-acetyl-LL-2,6-diaminopimelate <=> Acetate + LL-2,6-Diaminopimelate  (cytosol)
   Genes: 1423822_._8_._peg_._2041

2. LL-2,6-Diaminoheptanedioate 2-epimerase (rxn01974_c), EC 5.1.1.7
   LL-2,6-Diaminopimelate <=> meso-2,6-Diaminopimelate  (cytosol)
   Genes: 1423822_._8_._peg_._1352

3. meso-2,6-diaminoheptanedioate carboxy-lyase (L-lysine-forming) (rxn00313_c), EC 4.1.1.20
   H+ + meso-2,6-Diaminopimelate <=> CO2 + L-Lysine  (cytosol)
   Genes: 1423822_._8_._peg_._1670

4. UDP-N-acetylmuramoyl-L-alanyl-D-glutamate:(L)-meso-2,6-diaminoheptanedioate gamma-ligase (ADP-forming) (rxn02011_c), EC 6.3.2.13
   ATP + meso-2,6-Diaminopimelate + UDP-N-acetylmuramoyl-L-alanyl-D-glutamate => ADP + Phosphate + H+ + UDP-N-acetylmuramoyl-L-alanyl-D-gamma-glutamyl-meso-2-6-diaminopimelate  (cytosol)

5. UDP-N-acetylmuramoyl-L-alanyl-D-glutamyl-meso-2,6-diaminoheptanedioate:D-alanyl-D-alanine ligase(ADP-forming) (rxn03164_c), EC 6.3.2.10, 6.3.2.15
   ATP + Ala-Ala + UDP-N-acetylmuramoyl-L-alanyl-D-gamma-glutamyl-meso-2-6-diaminopimelate => ADP + Phosphate + H+ + UDP-N-acetylmuramoyl-L-alanyl-D-glutamyl-6-carboxy-L-lysyl-D-alanyl- D-alanine  (cytosol)

6. rxn03012 (rxn03012_c), EC 3.5.99.-
   L-2-Amino-6-oxopimelate => H2O + H+ + tetrahydrodipicolinate  (cytosol)

7. Acetyl-CoA:L-2,3,4,5-tetrahydrodipicolinate N2-acetyltransferase (rxn03030_c), EC 2.3.1.89
   H2O + Acetyl-CoA + tetrahydrodipicolinate <=> CoA + L-2-Acetamido-6-oxopimelate  (cytosol)
   Genes: 1423822_._8_._peg_._2042

Genes: 1423822_._8_._peg_._2042, 1423822_._8_._peg_._1352, 1423822_._8_._peg_._2041, 1423822_._8_._peg_._1670